One subsystem of AGORA 1.03 Halococcus morrhuae DSM1307, a genome-scale metabolic model of Halococcus morrhuae DSM1307: 28 reactions and 13 genes.

1. CDP-glycerol polyglycerophosphate glycerophosphotransferase
   N-Acetyl-beta-D-mannosaminyl-1,4-N-acetyl-D- glucosaminyldiphosphoundecaprenol + 45 CDPglycerol <=> 45 CMP + 45 proton + Prenol-45n teichoic acid  (cytosol)
   Genes: unknown gene and g.224181.CDS.2258

2. Ethanolamine ammonia-lyase, EC 4.3.1.7
   Ethanolamine => acetaldehyde + Ammonium  (cytosol)
   Genes: g.224181.CDS.1247

3. Ethanolamine phosphorylase
   Ethanolamine + hydrogenphosphate => (2-Aminoethyl)phosphonate + Hydrogen peroxide  (cytosol)
   Genes: g.224181.CDS.2197

4. glucosamine-1-phosphate N-acetyltransferase, EC 2.3.1.157, 2.3.1.4
   Acetyl-CoA + D-Glucosamine 1-phosphate => N-Acetyl-D-glucosamine 1-phosphate + Coenzyme A + proton  (cytosol)
   Genes: g.224181.CDS.575 and g.224181.CDS.575

5. glutamine synthetase (uaaAgld), EC 6.3.1.2
   ATP + Ammonium + Undecaprenyl-diphospho-N-acetylmuramoyl-(N-acetylglucosamine)-L-alanyl-D-glutamyl-L-lysyl-D-alanyl-D-alanine => ADP + proton + hydrogenphosphate + Undecaprenyl-diphospho-N-acetylmuramoyl-(N-acetylglucosamine)-L-alanyl-D-glutaminyl-L-lysyl-D-alanyl-D-alanine  (cytosol)
   Genes: g.224181.CDS.523

6. glutamine synthetase (uaaGgla), EC 6.3.1.2, 6.3.5.-
   ATP + Ammonium + Undecaprenyl-diphospho-N-acetylmuramoyl-(N-acetylglucosamine)-L-alanyl-gamma-D-glutamyl-L-lysyl-D-alanyl-D-alanine => ADP + proton + hydrogenphosphate + Undecaprenyl-diphospho-N-acetylmuramoyl-(N-acetylglucosamine)-L-alanyl-D-isoglutaminyl-L-lysyl-D-alanyl-D-alanine  (cytosol)
   Genes: g.224181.CDS.523

7. phosphoglucosamine mutase, EC 5.4.2.10
   D-Glucosamine 1-phosphate <=> D-Glucosamine 6-phosphate  (cytosol)
   Genes: g.224181.CDS.163 or g.224181.CDS.2005 or g.224181.CDS.1370 or g.224181.CDS.776

8. DTDP-4-Dehydrorhamnose 3, 5-Epimerase, EC 5.1.3.13
   dTDP-4-dehydro-6-deoxy-alpha-D-glucose(2-) => dTDP-4-dehydro-6-deoxy-L-mannose(2-)  (cytosol)
   Genes: g.224181.CDS.1197

9. myristoyl-lipoteichoic acid synthesis (n=24), linked, unsubstituted
   24 CDPglycerol + Diglucosyl-1,2 dimyristoylglycerol <=> 24 CMP + 24 proton + Myristoyllipoteichoic acid (n=24), linked, unsubstituted  (cytosol)
   Genes: g.224181.CDS.2258

10. palmitoyl-lipoteichoic acid synthesis (n=24), linked, unsubstituted
   24 CDPglycerol + Diglucosyl-1,2 dipalmitoylglycerol <=> 24 CMP + 24 proton + Palmitoyllipoteichoic acid (n=24), linked, unsubstituted  (cytosol)
   Genes: g.224181.CDS.2258

11. stearoyl-lipoteichoic acid synthesis (n=24), linked, unsubstituted
   24 CDPglycerol + Diglucosyl-1,2 distearoylglycerol <=> 24 CMP + 24 proton + Stearoyllipoteichoic acid (n=24), linked, unsubstituted  (cytosol)
   Genes: g.224181.CDS.2258

12. anteisopentadecanoyl-lipoteichoic acid synthesis (n=24), linked, unsubstituted
   24 CDPglycerol + Diglucosyl-1,2 dianteisopentadecanoylglycerol <=> Anteisopentadecanoyllipoteichoic acid (n=24), linked, unsubstituted + 24 CMP + 24 proton  (cytosol)
   Genes: g.224181.CDS.2258

13. anteisoheptadecanoyl-lipoteichoic acid synthesis (n=24), linked, unsubstituted
   24 CDPglycerol + Diglucosyl-1,2 dianteisoheptadecanoylglycerol <=> Anteisoheptadecanoyllipoteichoic acid (n=24), linked, unsubstituted + 24 CMP + 24 proton  (cytosol)
   Genes: g.224181.CDS.2258

14. isotetradecanoyl-lipoteichoic acid synthesis (n=24), linked, unsubstituted
   24 CDPglycerol + Diglucosyl-1,2 diisotetradecanoylglycerol <=> 24 CMP + 24 proton + Isotetradecanoyllipoteichoic acid (n=24), linked, unsubstituted  (cytosol)
   Genes: g.224181.CDS.2258

15. isopentadecanoyl-lipoteichoic acid synthesis (n=24), linked, unsubstituted
   24 CDPglycerol + Diglucosyl-1,2 diisopentadecanoylglycerol <=> 24 CMP + 24 proton + Isopentadecanoyllipoteichoic acid (n=24), linked, unsubstituted  (cytosol)
   Genes: g.224181.CDS.2258

16. isohexadecanoyl-lipoteichoic acid synthesis (n=24), linked, unsubstituted
   24 CDPglycerol + Diglucosyl-1,2 diisohexadecanoylglycerol <=> 24 CMP + 24 proton + Isohexadecanoyllipoteichoic acid (n=24), linked, unsubstituted  (cytosol)
   Genes: g.224181.CDS.2258

17. isoheptadecanoyl-lipoteichoic acid synthesis (n=24), linked, unsubstituted
   24 CDPglycerol + Diglucosyl-1,2 diisoheptadecanoylglycerol <=> 24 CMP + 24 proton + Isoheptadecanoyllipoteichoic acid (n=24), linked, unsubstituted  (cytosol)
   Genes: g.224181.CDS.2258

18. UDP-N-acetylenolpyruvoylglucosamine reductase, EC 1.3.1.98
   proton + Nicotinamide adenine dinucleotide phosphate - reduced + UDP-N-acetyl-3-O-(1-carboxyvinyl)-D-glucosamine => Nicotinamide adenine dinucleotide phosphate + UDP-N-acetylmuramate  (cytosol)
   Genes: unknown gene

19. UDP-N-acetylmuramoyl-L-alanine synthetase, EC 6.3.2.8
   L-alanine + ATP + UDP-N-acetylmuramate => ADP + proton + hydrogenphosphate + UDP-N-acetylmuramoyl-L-alanine  (cytosol)
   Genes: unknown gene

20. UDP-N-acetylmuramoyl-L-alanyl-D-glutamate synthetase, EC 6.3.2.9
   ATP + D-Glutamate + UDP-N-acetylmuramoyl-L-alanine => ADP + proton + hydrogenphosphate + UDP-N-acetylmuramoyl-L-alanyl-D-glutamate  (cytosol)
   Genes: unknown gene

21. UDP-N-acetylmuramoyl-L-alanyl-D-glutamyl-meso-2,6-diaminopimelate synthetase, EC 6.3.2.13
   meso-2,6-Diaminoheptanedioate + ATP + UDP-N-acetylmuramoyl-L-alanyl-D-glutamate => ADP + proton + hydrogenphosphate + UDP-N-acetylmuramoyl-L-alanyl-D-gamma-glutamyl-meso-2,6-diaminopimelate  (cytosol)
   Genes: unknown gene

22. UDP-N-acetylmuramoyl-L-alanyl-D-glutamyl-meso-2,6-diaminopimeloyl-D-alanyl-D-alanine synthetase, EC 6.3.2.10
   D-Alanyl-D-alanine + ATP + UDP-N-acetylmuramoyl-L-alanyl-D-gamma-glutamyl-meso-2,6-diaminopimelate => ADP + proton + hydrogenphosphate + UDP-N-acetylmuramoyl-L-alanyl-D-glutamyl-meso-2,6-diaminopimeloyl-D-alanyl-D-alanine  (cytosol)
   Genes: unknown gene

23. phospho-N-acetylmuramoyl-pentapeptide-transferase (meso-2,6-diaminopimelate), EC 2.7.8.13
   Undecaprenyl phosphate + UDP-N-acetylmuramoyl-L-alanyl-D-glutamyl-meso-2,6-diaminopimeloyl-D-alanyl-D-alanine => Undecaprenyl-diphospho-N-acetylmuramoyl-L-alanyl-D-glutamyl-meso-2,6-diaminopimeloyl-D-alanyl-D-alanine + UMP  (cytosol)
   Genes: unknown gene

24. UDP-N-acetylglucosamine-N-acetylmuramyl-(pentapeptide)pyrophosphoryl-undecaprenol N-acetylglucosamine transferase, EC 2.4.1.227
   UDP-N-acetyl-alpha-D-glucosamine(2-) + Undecaprenyl-diphospho-N-acetylmuramoyl-L-alanyl-D-glutamyl-meso-2,6-diaminopimeloyl-D-alanyl-D-alanine => proton + Undecaprenyl-diphospho-N-acetylmuramoyl-(N-acetylglucosamine)-L-ala-D-glu-meso-2,6-diaminopimeloyl-D-ala-D-ala + UDP  (cytosol)
   Genes: unknown gene

25. glutamine synthetase (uaagmda), EC 6.3.1.2
   ATP + Ammonium + Undecaprenyl-diphospho-N-acetylmuramoyl-(N-acetylglucosamine)-L-ala-D-glu-meso-2,6-diaminopimeloyl-D-ala-D-ala => ADP + proton + hydrogenphosphate + Undecaprenyl-diphospho-N-acetylmuramoyl-(N-acetylglucosamine)-L-alanyl-D-glutaminyl-meso-2,6-diaminopimeloyl-D-alanyl-D-alanine  (cytosol)
   Genes: g.224181.CDS.523

26. Peptidoglycan subunit synthesis
   Peptidoglycan polymer (n-1 subunits) + proton + Undecaprenyl-diphospho-N-acetylmuramoyl-(N-acetylglucosamine)-L-ala-D-glu-meso-2,6-diaminopimeloyl-D-ala-D-ala => Peptidoglycan polymer (n subunits) + carbon dioxide + Undecaprenyl diphosphate  (cytosol)
   Genes: unknown gene

27. undecaprenyl-diphosphatase
   Water + Undecaprenyl diphosphate => proton + hydrogenphosphate + Undecaprenyl phosphate  (cytosol)
   Genes: g.224181.CDS.509

28. Undecaprenyl diphosphate synthase, EC 2.5.1, 2.5.1.31, 2.5.1.
   Farnesyl diphosphate + 8 Isopentenyl diphosphate => 8 Diphosphate + Undecaprenyl diphosphate  (cytosol)
   Genes: g.224181.CDS.2062 or g.224181.CDS.2142

Subsystem: Cell wall biosynthesis